16bestgem Ectocarpus sp7: L-lysine fermentation to acetate and butanoate
Organism: Ectocarpus
3 reactions and 14 genes.

reaction | equation | compartment | EC | gene rule | PMID
ATP:acetate phosphotransferase | ATP + acetate <-> ADP + acetyl phosphate | cytosol | - | (Ec_27_003070_1) or (Ec_27_003070_2) | -
Acetyl-CoA:orthophosphate acetyltransferase | phosphate + acetyl-CoA <-> acetyl phosphate + CoA | cytosol | - | (Ec_05_005400_1) or (Ec_08_000410_1) | -
Acetyl-CoA:acetyl-CoA C-acetyltransferase | 2 acetyl-CoA <-> acetoacetyl-CoA + CoA | cytosol | - | (Ec_24_000870_1) or (Ec_22_002850_1) or (Ec_16_001250_1) or (Ec_09_002970_2 and Ec_09_002970_1) or (Ec_19_004630_1) or (Ec_26_003940_1 and Ec_26_003940_2) or (Ec_19_000190_1) or (Ec_11_005740_1) or (Ec_26_003940_2) | -

Genes: Ec_27_003070_1, Ec_27_003070_2, Ec_24_000870_1, Ec_22_002850_1, Ec_16_001250_1, Ec_09_002970_2, Ec_09_002970_1, Ec_19_004630_1, Ec_26_003940_1, Ec_26_003940_2, Ec_19_000190_1, Ec_11_005740_1, Ec_05_005400_1, Ec_08_000410_1